One subsystem of Oxford Tomato Core Model (ljs1002/Shameer-et-al-Predicting-metabolism-during-growth-by-osmotic-cell-expansion), a genome-scale metabolic model of an organism or community that the file does not name: 5 reactions.

1. ORNITHINE-GLU-AMINOTRANSFORASE-RXN:Ornithine--oxo-acid aminotransferase, EC 2.6.1.13
   2-KETOGLUTARATE + L-ORNITHINE <=> L GLUTAMATE GAMMA SEMIALDEHYDE + L-Glutamate  (mitochondrion)

2. SPONTPRO-RXN:NIL
   L GLUTAMATE GAMMA SEMIALDEHYDE <=> H+ + H2O + L-DELTA-PYRROLINE_5-CARBOXYLATE  (mitochondrion)

3. SPONTPRO-RXN:NIL
   L-GLUTAMATE-GAMMA-SEMIALDEHYDE_c <=> L-DELTA1-PYRROLINE-5-CARBOXYLATE_c + H2O  (cytoplasm)

4. PYRROLINECARBREDUCT-RXN:Pyrroline-5-carboxylate reductase, EC 1.5.1.2
   H+ + L-DELTA1-PYRROLINE-5-CARBOXYLATE_c + NADH => L-Proline + NAD  (cytoplasm)

5. PYRROLINECARBREDUCT-RXN:Pyrroline-5-carboxylate reductase, EC 1.5.1.2
   L-DELTA1-PYRROLINE-5-CARBOXYLATE_c + NADPH + H+ => L-Proline + NADP  (cytoplasm)

Subsystem: proline biosynthesis III